Biosynthesis of nucleotide sugars - Methanosalsum zhilinae
KEGG pathway mzh01250
Organism: Methanosalsum zhilinae (Prokaryotes > Archaea > Methanobacteriota > Methanosalsum)
Projected from a reference pathway through KEGG orthologs, so not all of it need apply to this organism.
Class: Pathway map

UDP-GlcNAc biosynthesis, prokaryotes, Fru-6P => UDP-GlcNAc (module M00909, complete in this genome)
Step 1: D-Fructose 6-phosphate => D-Glucosamine 6-phosphate. L-Glutamine + D-Fructose 6-phosphate <=> L-Glutamate + D-Glucosamine 6-phosphate (R00768, EC 2.6.1.16). Catalysed by glutamine---fructose-6-phosphate transaminase (isomerizing): Mzhil_1655.
Step 2: D-Glucosamine 6-phosphate => alpha-D-Glucosamine 1-phosphate. alpha-D-Glucosamine 1-phosphate <=> D-Glucosamine 6-phosphate (R02060, EC 5.4.2.10). Catalysed by phosphoglucosamine mutase: Mzhil_1656.
Step 3: alpha-D-Glucosamine 1-phosphate => N-Acetyl-alpha-D-glucosamine 1-phosphate. Acetyl-CoA + alpha-D-Glucosamine 1-phosphate <=> CoA + N-Acetyl-alpha-D-glucosamine 1-phosphate (R05332, EC 2.3.1.157). Catalysed by UDP-N-acetylglucosamine diphosphorylase / glucose-1-phosphate thymidylyltransferase / UDP-N-acetylgalactosamine diphosphorylase / glucosamine-1-phosphate N-acetyltransferase / galactosamine-1-phosphate N-acetyltransferase: Mzhil_1657.
Step 4: N-Acetyl-alpha-D-glucosamine 1-phosphate => UDP-N-acetyl-alpha-D-glucosamine. UTP + N-Acetyl-alpha-D-glucosamine 1-phosphate <=> Diphosphate + UDP-N-acetyl-alpha-D-glucosamine (R00416, EC 2.7.7.23). Catalysed by UDP-N-acetylglucosamine diphosphorylase / glucose-1-phosphate thymidylyltransferase / UDP-N-acetylgalactosamine diphosphorylase / glucosamine-1-phosphate N-acetyltransferase / galactosamine-1-phosphate N-acetyltransferase: Mzhil_1657.

GDP-Man biosynthesis, Fru-6P => GDP-Man (module M01000, complete in this genome)
Step 1: D-Fructose 6-phosphate <=> D-Mannose 6-phosphate. D-Mannose 6-phosphate <=> D-Fructose 6-phosphate (R00772, EC 5.3.1.8). Catalysed by mannose-1-phosphate guanylyltransferase / mannose-6-phosphate isomerase: Mzhil_1639.
Step 2: D-Mannose 6-phosphate <=> D-Mannose 1-phosphate (R01818, EC 5.4.2.8). Catalysed by phosphomannomutase / phosphoglucomutase: Mzhil_1815.
Step 3: D-Mannose 1-phosphate => GDP-mannose. GTP + D-Mannose 1-phosphate <=> Diphosphate + GDP-mannose (R00885, EC 2.7.7.13). Catalysed by mannose-1-phosphate guanylyltransferase: Mzhil_0746; mannose-1-phosphate guanylyltransferase / mannose-6-phosphate isomerase: Mzhil_1639.

GDP-L-Fuc biosynthesis, GDP-Man => GDP-L-Fuc (module M01016, complete in this genome)
Step 1: GDP-mannose => GDP-4-dehydro-6-deoxy-D-mannose. GDP-mannose <=> GDP-4-dehydro-6-deoxy-D-mannose + H2O (R00888, EC 4.2.1.47). Catalysed by GDPmannose 4,6-dehydratase: Mzhil_1641.
Step 2: GDP-4-dehydro-6-deoxy-D-mannose => GDP-L-fucose. GDP-L-fucose + NADP+ <=> GDP-4-dehydro-6-deoxy-D-mannose + NADPH + H+ (R05692, EC 1.1.1.271). Catalysed by GDP-L-fucose synthase: Mzhil_1642.

UDP-GalNAc biosynthesis, Fru-6P => UDP-GalNAc (module M01002, partly present)
Step 1: D-Fructose 6-phosphate => D-Glucosamine 6-phosphate. Reaction R00768 (Mzhil_1655), as in step 1 of module M00909.
Step 2: D-Glucosamine 6-phosphate <=> D-Galactosamine 6-phosphate. Reaction R12220. No gene is listed for this step.
Step 3: D-Galactosamine 6-phosphate => alpha-D-Galactosamine 1-phosphate. Reaction R12221. No gene is listed for this step.
Step 4: alpha-D-Galactosamine 1-phosphate => N-Acetyl-alpha-D-galactosamine 1-phosphate. Acetyl-CoA + alpha-D-Galactosamine 1-phosphate <=> CoA + N-Acetyl-alpha-D-galactosamine 1-phosphate (R12242, EC 2.3.1.276). Catalysed by UDP-N-acetylglucosamine diphosphorylase / glucose-1-phosphate thymidylyltransferase / UDP-N-acetylgalactosamine diphosphorylase / glucosamine-1-phosphate N-acetyltransferase / galactosamine-1-phosphate N-acetyltransferase: Mzhil_1657.
Step 5: N-Acetyl-alpha-D-galactosamine 1-phosphate => UDP-N-acetyl-D-galactosamine. UTP + N-Acetyl-alpha-D-galactosamine 1-phosphate <=> Diphosphate + UDP-N-acetyl-D-galactosamine (R10183, EC 2.7.7.83). Catalysed by UDP-N-acetylglucosamine diphosphorylase / glucose-1-phosphate thymidylyltransferase / UDP-N-acetylgalactosamine diphosphorylase / glucosamine-1-phosphate N-acetyltransferase / galactosamine-1-phosphate N-acetyltransferase: Mzhil_1657.

UDP-Glc biosynthesis, Glc => UDP-Glc (module M00549, partly present)
Step 1: alpha-D-Glucose => alpha-D-Glucose 6-phosphate. Reaction R01786 or R02189. No gene is listed for this step.
Step 2: alpha-D-Glucose 6-phosphate => D-Glucose 1-phosphate. D-Glucose 1-phosphate <=> alpha-D-Glucose 6-phosphate (R00959, EC 5.4.2.2). Catalysed by phosphomannomutase / phosphoglucomutase: Mzhil_1815.
Step 3: D-Glucose 1-phosphate => UDP-glucose. UTP + D-Glucose 1-phosphate <=> Diphosphate + UDP-glucose (R00289, EC 2.7.7.9). Catalysed by UTP--glucose-1-phosphate uridylyltransferase: Mzhil_1640.

UDP-Xyl/L-Ara biosynthesis, UDP-Glc => UDP-Xyl => UDP-L-Ala (module M00997, partly present)
Step 1: UDP-glucose => UDP-glucuronate. UDP-glucose + H2O + 2 NAD+ <=> UDP-glucuronate + 2 NADH + 2 H+ (R00286, EC 1.1.1.22). Catalysed by UDPglucose 6-dehydrogenase: Mzhil_0044.
Step 2: UDP-glucuronate => UDP-D-xylose. UDP-glucuronate <=> UDP-D-xylose + CO2 (R01384, EC 4.1.1.35). Catalysed by UDP-glucuronate decarboxylase: Mzhil_1643.
Step 3: UDP-D-xylose <=> UDP-L-arabinose. Reaction R01473. No gene is listed for this step.

Further reactions
  D-Glucose 1-phosphate => dTDP-glucose. dTTP + D-Glucose 1-phosphate <=> Diphosphate + dTDP-glucose (R02328, EC 2.7.7.24). Catalysed by glucose-1-phosphate thymidylyltransferase: Mzhil_1654; UDP-N-acetylglucosamine diphosphorylase / glucose-1-phosphate thymidylyltransferase / UDP-N-acetylgalactosamine diphosphorylase / glucosamine-1-phosphate N-acetyltransferase / galactosamine-1-phosphate N-acetyltransferase: Mzhil_1657.
  alpha-D-Galactose 1-phosphate => UDP-alpha-D-galactose. UDP-glucose + alpha-D-Galactose 1-phosphate <=> D-Glucose 1-phosphate + UDP-alpha-D-galactose (R00955, EC 2.7.7.12). Catalysed by UDPglucose--hexose-1-phosphate uridylyltransferase: Mzhil_1386.

Modules complete in this genome
  UDP-GlcNAc biosynthesis, prokaryotes, Fru-6P => UDP-GlcNAc (M00909)
  GDP-L-Fuc biosynthesis, GDP-Man => GDP-L-Fuc (M01016)
  GDP-Man biosynthesis, Fru-6P => GDP-Man (M01000)
